Path2Models BMID000000141610: Toluene degradation
Organism: Yersinia pestis bv. Antiqua (strain Angola)
4 reactions and 3 genes.
The model assigns no subsystems; reactions are grouped by the KEGG pathway of their KEGG reaction, so a group may be only a fragment of its pathway. Arrows are two-way because the pipeline did not curate directions.

reaction | equation | compartment | EC | gene rule | PMID
MNXR58015_i: dienelactone hydrolase | H2O + 3-Chloro-2-methyldienelactone ⇌ H(+) + 3-chloro-2-methyl-maleylacetate | intracellular | 3.1.1.45 | YpAngola_A3647 | -
MNXR10797_i: dienelactone hydrolase | H2O + 2-chloro-5-methyl-dienelactone ⇌ H(+) + 2-chloro-5-methyl-maleylacetate | intracellular | 3.1.1.-, 3.1.1.45 | YpAngola_A3647 | -
MNXR15357_i: Toluene,NADPH:oxogen oxidoreductase (3-hydroxylating) | H2O + 3-phenylphenol + NADP(+) ⇌ H(+) + dioxygen + NADPH + toluene | intracellular | 1.14.13.- | YpAngola_A1394 | -
MNXR7592_i: toluene,NADH:oxygen oxidoreductase (1,2-hydroxylating) | H(+) + NADH(2-) + dioxygen + toluene ⇌ toluene-cis-1,2-dihydrodiol + NAD(+) | intracellular | 1.14.12.11 | YpAngola_A3350 | -

Genes: YpAngola_A3350, YpAngola_A3647, YpAngola_A1394